One subsystem of Path2Models BMID000000140228, a genome-scale metabolic model of Francisella tularensis subsp. holarctica (strain LVS): 1 reaction and 1 gene.
The model assigns no subsystems; reactions are grouped by the KEGG pathway of their KEGG reaction, so a group may be only a fragment of its pathway. Arrows are two-way because the pipeline did not curate directions.

1. dTDPglucose 4,6-hydro-lyase, EC 4.2.1.46
   H2O + dTDP-4-dehydro-6-deoxy-alpha-D-glucose ⇌ dTDP-alpha-D-glucose  (intracellular)
   Genes: FTL_0606

Subsystem: Biosynthesis of vancomycin group antibiotics